Fatty acid synthesis in Lachnospiraceae bacterium sp. 5_1_63FAA
Subsystem of AGORA 1.03 Lachnospiraceae bacterium sp. 5_1_63FAA, a genome-scale metabolic model of Lachnospiraceae bacterium sp. 5_1_63FAA. It holds 110 reactions and 11 genes.

- proton + Malonyl-[acyl-carrier protein] + Octanoyl-ACP (n-C8:0ACP) → 3-Oxodecanoyl-[acyl-carrier protein] + acyl carrier protein + carbon dioxide in the cytosol. 3-oxoacyl-[acyl-carrier-protein] synthase (n-C10:0) (EC 2.3.1.86), encoded by 658089.3.peg.1713 and 658089.3.peg.444.
- 3-Oxodecanoyl-[acyl-carrier protein] + proton + Nicotinamide adenine dinucleotide phosphate - reduced ⇌ (R)-3-Hydroxydecanoyl-[acyl-carrier protein] + Nicotinamide adenine dinucleotide phosphate in the cytosol. 3-oxoacyl-[acyl-carrier-protein] reductase (n-C10:0) (EC 1.1.1.100, 2.3.1.-, 2.3.1.85), encoded by 658089.3.peg.2629 or 658089.3.peg.354 or 658089.3.peg.445.
- (R)-3-Hydroxydecanoyl-[acyl-carrier protein] → Water + trans-Dec-2-enoyl-[acyl-carrier protein] in the cytosol. 3-hydroxyacyl-[acyl-carrier-protein] dehydratase (n-C10:0) (EC 2.3.1.-, 2.3.1.85, 2.3.1.86), encoded by 658089.3.peg.442.
- acyl carrier protein + ATP + laurate → AMP + Dodecanoyl-ACP (n-C12:0ACP) + Diphosphate in the cytosol. acyl-[acyl-carrier-protein] synthetase  (n-C12:0) (EC 6.2.1.), no gene assigned.
- Dodecanoyl-ACP (n-C12:0ACP) + proton + Malonyl-[acyl-carrier protein] → 3-Oxotetradecanoyl-[acyl-carrier protein] + acyl carrier protein + carbon dioxide in the cytosol. 3-oxoacyl-[acyl-carrier-protein] synthase (n-C14:0) (EC 2.3.1.86), encoded by 658089.3.peg.1713 and 658089.3.peg.444.
- 3-Oxotetradecanoyl-[acyl-carrier protein] + proton + Nicotinamide adenine dinucleotide phosphate - reduced ⇌ (R)-3-Hydroxytetradecanoyl-[acyl-carrier protein] + Nicotinamide adenine dinucleotide phosphate in the cytosol. 3-oxoacyl-[acyl-carrier-protein] reductase (n-C14:0) (EC 1.1.1.100, 2.3.1.-, 2.3.1.85), encoded by 658089.3.peg.2629 or 658089.3.peg.354 or 658089.3.peg.445.
- (R)-3-Hydroxytetradecanoyl-[acyl-carrier protein] → Water + trans-Tetradec-2-enoyl-[acyl-carrier protein] in the cytosol. 3-hydroxyacyl-[acyl-carrier-protein] dehydratase (n-C14:0) (EC 2.3.1.-, 2.3.1.85, 2.3.1.86), encoded by 658089.3.peg.442.
- 10-methyl-undecanoyl-ACP + proton + Malonyl-[acyl-carrier protein] → 12-methyl-3-oxo-tridecanoyl-ACP + acyl carrier protein + carbon dioxide in the cytosol. 10-methyl-undecanoyl-ACPmalonyl-[acyl-carrier-protein] C-acyltransferase (decarboxylating), encoded by 658089.3.peg.1713 and 658089.3.peg.444.
- 12-methyl-3-oxo-tridecanoyl-ACP + proton + Nicotinamide adenine dinucleotide phosphate - reduced ⇌ 12-methyl-3-hydroxy-tridecanoyl-ACP + Nicotinamide adenine dinucleotide phosphate in the cytosol. 12-methyl-3-oxo-tridecanoyl-ACPNADP+ oxidoreductase, encoded by 658089.3.peg.2629 or 658089.3.peg.354 or 658089.3.peg.445.
- 12-methyl-3-hydroxy-tridecanoyl-ACP → 12-methyl-trans-tridec-2-enoyl-ACP + Water in the cytosol. 12-methyl-3-hydroxy-tridecanoyl-ACP hydro-lyase, encoded by 658089.3.peg.442.
- 10-methyl-dodecanoyl-ACP + proton + Malonyl-[acyl-carrier protein] → 12-methyl-3-oxo-tetra-decanoyl-ACP + acyl carrier protein + carbon dioxide in the cytosol. 10-methyl-dodecanoyl-ACPmalonyl-[acyl-carrier-protein] C-acyltransferase (decarboxylating), encoded by 658089.3.peg.1713 and 658089.3.peg.444.
- 12-methyl-3-oxo-tetra-decanoyl-ACP + proton + Nicotinamide adenine dinucleotide phosphate - reduced ⇌ 12-methyl-3-hydroxy-tetra-decanoyl-ACP + Nicotinamide adenine dinucleotide phosphate in the cytosol. 12-methyl-3-oxo-tetra-decanoyl-ACPNADP+ oxidoreductase, encoded by 658089.3.peg.2629 or 658089.3.peg.354 or 658089.3.peg.445.
- 12-methyl-3-hydroxy-tetra-decanoyl-ACP → 12-methyl-trans-tetra-dec-2-enoyl-ACP + Water in the cytosol. 12-methyl-3-hydroxy-tetra-decanoyl-ACP hydro-lyase, encoded by 658089.3.peg.442.
- 11-methyl-dodecanoyl-ACP + proton + Malonyl-[acyl-carrier protein] → 13-methyl-3-oxo-tetra-decanoyl-ACP + acyl carrier protein + carbon dioxide in the cytosol. 11-methyl-dodecanoyl-ACPmalonyl-[acyl-carrier-protein] C-acyltransferase (decarboxylating), encoded by 658089.3.peg.1713 and 658089.3.peg.444.
- 13-methyl-3-oxo-tetra-decanoyl-ACP + proton + Nicotinamide adenine dinucleotide phosphate - reduced ⇌ 13-methyl-3-hydroxy-tetra-decanoyl-ACP + Nicotinamide adenine dinucleotide phosphate in the cytosol. 13-methyl-3-oxo-tetra-decanoyl-ACPNADP+ oxidoreductase, encoded by 658089.3.peg.2629 or 658089.3.peg.354 or 658089.3.peg.445.
- 13-methyl-3-hydroxy-tetra-decanoyl-ACP → 13-methyl-trans-tetra-dec-2-enoyl-ACP + Water in the cytosol. 13-methyl-3-hydroxy-tetra-decanoyl-ACP hydro-lyase, encoded by 658089.3.peg.442.
- Decanoyl-ACP (n-C10:0ACP) + proton + Malonyl-[acyl-carrier protein] → 3-Oxododecanoyl-[acyl-carrier protein] + acyl carrier protein + carbon dioxide in the cytosol. 3-oxoacyl-[acyl-carrier-protein] synthase (n-C12:0) (EC 2.3.1.86), encoded by 658089.3.peg.1713 and 658089.3.peg.444.
- 3-Oxododecanoyl-[acyl-carrier protein] + proton + Nicotinamide adenine dinucleotide phosphate - reduced ⇌ (R)-3-Hydroxydodecanoyl-[acyl-carrier protein] + Nicotinamide adenine dinucleotide phosphate in the cytosol. 3-oxoacyl-[acyl-carrier-protein] reductase (n-C12:0) (EC 1.1.1.100, 2.3.1.-, 2.3.1.85), encoded by 658089.3.peg.2629 or 658089.3.peg.354 or 658089.3.peg.445.
- (R)-3-Hydroxydodecanoyl-[acyl-carrier protein] → Water + trans-Dodec-2-enoyl-[acyl-carrier protein] in the cytosol. 3-hydroxyacyl-[acyl-carrier-protein] dehydratase (n-C12:0) (EC 2.3.1.-, 2.3.1.85, 2.3.1.86), encoded by 658089.3.peg.442.
- 12-methyl-tridecanoyl-ACP + proton + Malonyl-[acyl-carrier protein] → 14-methyl-3-oxo-pentadecanoyl-ACP + acyl carrier protein + carbon dioxide in the cytosol. 12-methyl-tridecanoyl-ACPmalonyl-[acyl-carrier-protein] C-acyltransferase (decarboxylating), encoded by 658089.3.peg.1713 and 658089.3.peg.444.
- 14-methyl-3-oxo-pentadecanoyl-ACP + proton + Nicotinamide adenine dinucleotide phosphate - reduced ⇌ 14-methyl-3-hydroxy-pentadecanoyl-ACP + Nicotinamide adenine dinucleotide phosphate in the cytosol. 14-methyl-3-oxo-pentadecanoyl-ACPNADP+ oxidoreductase, encoded by 658089.3.peg.2629 or 658089.3.peg.354 or 658089.3.peg.445.
- 14-methyl-3-hydroxy-pentadecanoyl-ACP → 14-methyl-trans-pentadec-2-enoyl-ACP + Water in the cytosol. 14-methyl-3-hydroxy-pentadecanoyl-ACP hydro-lyase, encoded by 658089.3.peg.442.
- 12-methyl-tetra-decanoyl-ACP + proton + Malonyl-[acyl-carrier protein] → 14-methyl-3-oxo-hexa-decanoyl-ACP + acyl carrier protein + carbon dioxide in the cytosol. 12-methyl-tetra-decanoyl-ACPmalonyl-[acyl-carrier-protein] C-acyltransferase (decarboxylating), encoded by 658089.3.peg.1713 and 658089.3.peg.444.
- 14-methyl-3-oxo-hexa-decanoyl-ACP + proton + Nicotinamide adenine dinucleotide phosphate - reduced ⇌ 14-methyl-3-hydroxy-hexa-decanoyl-ACP + Nicotinamide adenine dinucleotide phosphate in the cytosol. 14-methyl-3-oxo-hexa-decanoyl-ACPNADP+ oxidoreductase, encoded by 658089.3.peg.2629 or 658089.3.peg.354 or 658089.3.peg.445.
- 14-methyl-3-hydroxy-hexa-decanoyl-ACP → 14-methyl-trans-hexa-dec-2-enoyl-ACP + Water in the cytosol. 14-methyl-3-hydroxy-hexa-decanoyl-ACP hydro-lyase, encoded by 658089.3.peg.442.
- 13-methyl-tetra-decanoyl-ACP + proton + Malonyl-[acyl-carrier protein] → 15-methyl-3-oxo-hexa-decanoyl-ACP + acyl carrier protein + carbon dioxide in the cytosol. 13-methyl-tetra-decanoyl-ACPmalonyl-[acyl-carrier-protein] C-acyltransferase (decarboxylating), encoded by 658089.3.peg.1713 and 658089.3.peg.444.
- 15-methyl-3-oxo-hexa-decanoyl-ACP + proton + Nicotinamide adenine dinucleotide phosphate - reduced ⇌ 15-methyl-3-hydroxy-hexa-decanoyl-ACP + Nicotinamide adenine dinucleotide phosphate in the cytosol. 15-methyl-3-oxo-hexa-decanoyl-ACPNADP+ oxidoreductase, encoded by 658089.3.peg.2629 or 658089.3.peg.354 or 658089.3.peg.445.
- 15-methyl-3-hydroxy-hexa-decanoyl-ACP → 15-methyl-trans-hexa-dec-2-enoyl-ACP + Water in the cytosol. 15-methyl-3-hydroxy-hexa-decanoyl-ACP hydro-lyase, encoded by 658089.3.peg.442.
- proton + Malonyl-[acyl-carrier protein] + Myristoyl-ACP (n-C14:0ACP) → 3-Oxohexadecanoyl-[acyl-carrier protein] + acyl carrier protein + carbon dioxide in the cytosol. 3-oxoacyl-[acyl-carrier-protein] synthase (n-C16:0) (EC 2.3.1.86), encoded by 658089.3.peg.1713 and 658089.3.peg.444.
- 3-Oxohexadecanoyl-[acyl-carrier protein] + proton + Nicotinamide adenine dinucleotide phosphate - reduced ⇌ R-3-hydroxypalmitoyl-[acyl-carrier protein] + Nicotinamide adenine dinucleotide phosphate in the cytosol. 3-oxoacyl-[acyl-carrier-protein] reductase (n-C16:0) (EC 1.1.1.100, 2.3.1.-, 2.3.1.85), encoded by 658089.3.peg.2629 or 658089.3.peg.354 or 658089.3.peg.445.
- R-3-hydroxypalmitoyl-[acyl-carrier protein] → Water + trans-Hexadec-2-enoyl-[acyl-carrier protein] in the cytosol. 3-hydroxyacyl-[acyl-carrier-protein] dehydratase (n-C16:0) (EC 2.3.1.-, 2.3.1.85, 2.3.1.86), encoded by 658089.3.peg.442.
- proton + Malonyl-[acyl-carrier protein] + Palmitoyl-ACP (n-C16:0ACP) → 3-Oxooctadecanoyl-[acyl-carrier protein] + acyl carrier protein + carbon dioxide in the cytosol. 3-oxoacyl-[acyl-carrier-protein] synthase (n-C18:0) (EC 2.3.1.41), encoded by 658089.3.peg.1713 and 658089.3.peg.444.
- 3-Oxooctadecanoyl-[acyl-carrier protein] + proton + Nicotinamide adenine dinucleotide phosphate - reduced ⇌ (R)-3-Hydroxyoctadecanoyl-[acyl-carrier protein] + Nicotinamide adenine dinucleotide phosphate in the cytosol. 3-oxoacyl-[acyl-carrier-protein] reductase (n-C18:0) (EC 1.1.1.100), encoded by 658089.3.peg.2629 or 658089.3.peg.354 or 658089.3.peg.445.
- (R)-3-Hydroxyoctadecanoyl-[acyl-carrier protein] → Water + trans-octadec-2-enoyl-[acyl-carrier protein] in the cytosol. 3-hydroxyacyl-[acyl-carrier-protein] dehydratase (n-C18:0) (EC 2.3.1.-, 4.2.1.-, 4.2.1.61), encoded by 658089.3.peg.442.
- 2-methylpropionyl-ACP,isobutyryl-ACP + proton + Malonyl-[acyl-carrier protein] → 4-methyl-3-oxo-pentanoyl-ACP + acyl carrier protein + carbon dioxide in the cytosol. 2-methylpropionyl-ACPmalonyl-[acyl-carrier-protein] C-acyltransferase (decarboxylating), encoded by 658089.3.peg.1713 and 658089.3.peg.444.
- 4-methyl-3-oxo-pentanoyl-ACP + proton + Nicotinamide adenine dinucleotide phosphate - reduced ⇌ 4-methyl-3-hydroxy-pentanoyl-ACP + Nicotinamide adenine dinucleotide phosphate in the cytosol. 4-methyl-3-oxo-pentanoyl-ACPNADP+ oxidoreductase, encoded by 658089.3.peg.2629 or 658089.3.peg.354 or 658089.3.peg.445.
- 4-methyl-3-hydroxy-pentanoyl-ACP → 4-methyl-trans-pent-2-enoyl-ACP + Water in the cytosol. 4-methyl-3-hydroxy-pentanoyl-ACP hydro-lyase, encoded by 658089.3.peg.442.
- 3-methylbutanoyl-ACP,isovaleryl-ACP + proton + Malonyl-[acyl-carrier protein] → 5-methyl-3-oxo-hexanoyl-ACP + acyl carrier protein + carbon dioxide in the cytosol. 3-methylbutanoyl-ACPmalonyl-[acyl-carrier-protein] C-acyltransferase (decarboxylating), encoded by 658089.3.peg.1713 and 658089.3.peg.444.
- 5-methyl-3-oxo-hexanoyl-ACP + proton + Nicotinamide adenine dinucleotide phosphate - reduced ⇌ 5-methyl-3-hydroxy-hexanoyl-ACP + Nicotinamide adenine dinucleotide phosphate in the cytosol. 5-methyl-3-oxo-hexanoyl-ACPNADP+ oxidoreductase, encoded by 658089.3.peg.2629 or 658089.3.peg.354 or 658089.3.peg.445.
- 5-methyl-3-hydroxy-hexanoyl-ACP → 5-methyl-trans-hex-2-enoyl-ACP + Water in the cytosol. 5-methyl-3-hydroxy-hexanoyl-ACP hydro-lyase, encoded by 658089.3.peg.442.
- 2-methylbutanoyl-ACP,2-methylbutyryl-ACP + proton + Malonyl-[acyl-carrier protein] → 4-methyl-3-oxo-hexanoyl-ACP + acyl carrier protein + carbon dioxide in the cytosol. 4-methyl-3-oxo-hexanoyl-ACPmalonyl-[acyl-carrier-protein] C-acyltransferase (decarboxylating), encoded by 658089.3.peg.1713 and 658089.3.peg.444.
- 4-methyl-3-oxo-hexanoyl-ACP + proton + Nicotinamide adenine dinucleotide phosphate - reduced ⇌ 4-methyl-3-hydroxy-hexanoyl-ACP + Nicotinamide adenine dinucleotide phosphate in the cytosol. 4-methyl-3-oxo-hexanoyl-ACPNADP+ oxidoreductase, encoded by 658089.3.peg.2629 or 658089.3.peg.354 or 658089.3.peg.445.
- 4-methyl-3-hydroxy-hexanoyl-ACP → 4-methyl-trans-hex-2-enoyl-ACP + Water in the cytosol. 4-methyl-3-hydroxy-hexanoyl-ACP hydro-lyase, encoded by 658089.3.peg.442.
- 4-methyl-pentanoyl-ACP + proton + Malonyl-[acyl-carrier protein] → 6-methyl-3-oxo-heptanoyl-ACP + acyl carrier protein + carbon dioxide in the cytosol. 4-methyl-pentanoyl-ACPmalonyl-[acyl-carrier-protein] C-acyltransferase (decarboxylating), encoded by 658089.3.peg.1713 and 658089.3.peg.444.
- 6-methyl-3-oxo-heptanoyl-ACP + proton + Nicotinamide adenine dinucleotide phosphate - reduced ⇌ 6-methyl-3-hydroxy-heptanoyl-ACP + Nicotinamide adenine dinucleotide phosphate in the cytosol. 6-methyl-3-oxo-heptanoyl-ACPNADP+ oxidoreductase, encoded by 658089.3.peg.2629 or 658089.3.peg.354 or 658089.3.peg.445.
- 6-methyl-3-hydroxy-heptanoyl-ACP → 6-methyl-trans-hept-2-enoyl-ACP + Water in the cytosol. 6-methyl-3-hydroxy-heptanoyl-ACP hydro-lyase, encoded by 658089.3.peg.442.
- 4-methyl-hexanoyl-ACP + proton + Malonyl-[acyl-carrier protein] → 6-methyl-3-oxo-octanoyl-ACP + acyl carrier protein + carbon dioxide in the cytosol. 4-methyl-hexanoyl-ACPmalonyl-[acyl-carrier-protein] C-acyltransferase (decarboxylating), encoded by 658089.3.peg.1713 and 658089.3.peg.444.
- 6-methyl-3-oxo-octanoyl-ACP + proton + Nicotinamide adenine dinucleotide phosphate - reduced ⇌ 6-methyl-3-hydroxy-octanoyl-ACP + Nicotinamide adenine dinucleotide phosphate in the cytosol. 6-methyl-3-oxo-octanoyl-ACPNADP+ oxidoreductase, encoded by 658089.3.peg.2629 or 658089.3.peg.354 or 658089.3.peg.445.
- 6-methyl-3-hydroxy-octanoyl-ACP → 6-methyl-trans-oct-2-enoyl-ACP + Water in the cytosol. 6-methyl-3-hydroxy-octanoyl-ACP hydro-lyase, encoded by 658089.3.peg.442.
- 5-methyl-hexanoyl-ACP + proton + Malonyl-[acyl-carrier protein] → 7-methyl-3-oxo-octanoyl-ACP + acyl carrier protein + carbon dioxide in the cytosol. 5-methyl-hexanoyl-ACPmalonyl-[acyl-carrier-protein] C-acyltransferase (decarboxylating), encoded by 658089.3.peg.1713 and 658089.3.peg.444.
- 7-methyl-3-oxo-octanoyl-ACP + proton + Nicotinamide adenine dinucleotide phosphate - reduced ⇌ 7-methyl-3-hydroxy-octanoyl-ACP + Nicotinamide adenine dinucleotide phosphate in the cytosol. 7-methyl-3-oxo-octanoyl-ACPNADP+ oxidoreductase, encoded by 658089.3.peg.2629 or 658089.3.peg.354 or 658089.3.peg.445.
- 7-methyl-3-hydroxy-octanoyl-ACP → 7-methyl-trans-oct-2-enoyl-ACP + Water in the cytosol. 7-methyl-3-hydroxy-octanoyl-ACP hydro-lyase, encoded by 658089.3.peg.442.
- Butyryl-ACP (n-C4:0ACP) + proton + Malonyl-[acyl-carrier protein] → 3-Oxohexanoyl-[acyl-carrier protein] + acyl carrier protein + carbon dioxide in the cytosol. 3-oxoacyl-[acyl-carrier-protein] synthase (n-C6:0) (EC 2.3.1.86), encoded by 658089.3.peg.1713 and 658089.3.peg.444.
- 3-Oxohexanoyl-[acyl-carrier protein] + proton + Nicotinamide adenine dinucleotide phosphate - reduced ⇌ (R)-3-Hydroxyhexanoyl-[acyl-carrier protein] + Nicotinamide adenine dinucleotide phosphate in the cytosol. 3-oxoacyl-[acyl-carrier-protein] reductase (n-C6:0) (EC 1.1.1.100, 2.3.1.-, 2.3.1.85), encoded by 658089.3.peg.2629 or 658089.3.peg.354 or 658089.3.peg.445.
- (R)-3-Hydroxyhexanoyl-[acyl-carrier protein] → Water + trans-Hex-2-enoyl-[acyl-carrier protein] in the cytosol. 3-hydroxyacyl-[acyl-carrier-protein] dehydratase (n-C6:0) (EC 2.3.1.-, 2.3.1.85, 2.3.1.86), encoded by 658089.3.peg.442.
- 6-methyl-heptanoyl-ACP + proton + Malonyl-[acyl-carrier protein] → 8-methyl-3-oxo-nonanoyl-ACP + acyl carrier protein + carbon dioxide in the cytosol. 6-methyl-heptanoyl-ACPmalonyl-[acyl-carrier-protein] C-acyltransferase (decarboxylating), encoded by 658089.3.peg.1713 and 658089.3.peg.444.
- 8-methyl-3-oxo-nonanoyl-ACP + proton + Nicotinamide adenine dinucleotide phosphate - reduced ⇌ 8-methyl-3-hydroxy-nonanoyl-ACP + Nicotinamide adenine dinucleotide phosphate in the cytosol. 8-methyl-3-oxo-nonanoyl-ACPNADP+ oxidoreductase, encoded by 658089.3.peg.2629 or 658089.3.peg.354 or 658089.3.peg.445.
- 8-methyl-3-hydroxy-nonanoyl-ACP → 8-methyl-trans-non-2-enoyl-ACP + Water in the cytosol. 8-methyl-3-hydroxy-nonanoyl-ACP hydro-lyase, encoded by 658089.3.peg.442.
- 6-methyl-octanoyl-ACP + proton + Malonyl-[acyl-carrier protein] → 8-methyl-3-oxo-decanoyl-ACP + acyl carrier protein + carbon dioxide in the cytosol. 6-methyl-octanoyl-ACPmalonyl-[acyl-carrier-protein] C-acyltransferase (decarboxylating), encoded by 658089.3.peg.1713 and 658089.3.peg.444.
- 8-methyl-3-oxo-decanoyl-ACP + proton + Nicotinamide adenine dinucleotide phosphate - reduced ⇌ 8-methyl-3-hydroxy-decanoyl-ACP + Nicotinamide adenine dinucleotide phosphate in the cytosol. 8-methyl-3-oxo-decanoyl-ACPNADP+ oxidoreductase, encoded by 658089.3.peg.2629 or 658089.3.peg.354 or 658089.3.peg.445.
- 8-methyl-3-hydroxy-decanoyl-ACP → 8-methyl-trans-dec-2-enoyl-ACP + Water in the cytosol. 8-methyl-3-hydroxy-decanoyl-ACP hydro-lyase, encoded by 658089.3.peg.442.
- 7-methyl-octanoyl-ACP + proton + Malonyl-[acyl-carrier protein] → 9-methyl-3-oxo-decanoyl-ACP + acyl carrier protein + carbon dioxide in the cytosol. 7-methyl-octanoyl-ACPmalonyl-[acyl-carrier-protein] C-acyltransferase (decarboxylating), encoded by 658089.3.peg.1713 and 658089.3.peg.444.
- 9-methyl-3-oxo-decanoyl-ACP + proton + Nicotinamide adenine dinucleotide phosphate - reduced ⇌ 9-methyl-3-hydroxy-decanoyl-ACP + Nicotinamide adenine dinucleotide phosphate in the cytosol. 9-methyl-3-oxo-decanoyl-ACPNADP+ oxidoreductase, encoded by 658089.3.peg.2629 or 658089.3.peg.354 or 658089.3.peg.445.
- 9-methyl-3-hydroxy-decanoyl-ACP → 9-methyl-trans-dec-2-enoyl-ACP + Water in the cytosol. 9-methyl-3-hydroxy-decanoyl-ACP hydro-lyase, encoded by 658089.3.peg.442.
- proton + Hexanoyl-ACP (n-C6:0ACP) + Malonyl-[acyl-carrier protein] → 3-Oxooctanoyl-[acyl-carrier protein] + acyl carrier protein + carbon dioxide in the cytosol. 3-oxoacyl-[acyl-carrier-protein] synthase (n-C8:0) (EC 2.3.1.86), encoded by 658089.3.peg.1713 and 658089.3.peg.444.
- 3-Oxooctanoyl-[acyl-carrier protein] + proton + Nicotinamide adenine dinucleotide phosphate - reduced ⇌ (R)-3-Hydroxyoctanoyl-[acyl-carrier protein] + Nicotinamide adenine dinucleotide phosphate in the cytosol. 3-oxoacyl-[acyl-carrier-protein] reductase (n-C8:0) (EC 1.1.1.100, 2.3.1.-, 2.3.1.85), encoded by 658089.3.peg.2629 or 658089.3.peg.354 or 658089.3.peg.445.
- (R)-3-Hydroxyoctanoyl-[acyl-carrier protein] → Water + trans-Oct-2-enoyl-[acyl-carrier protein] in the cytosol. 3-hydroxyacyl-[acyl-carrier-protein] dehydratase (n-C8:0) (EC 2.3.1.-, 2.3.1.85, 2.3.1.86), encoded by 658089.3.peg.442.
- 8-methyl-decanoyl-ACP + proton + Malonyl-[acyl-carrier protein] → 10-methyl-3-oxo-dodecanoyl-ACP + acyl carrier protein + carbon dioxide in the cytosol. 8-methyl-decanoyl-ACPmalonyl-[acyl-carrier-protein] C-acyltransferase (decarboxylating), encoded by 658089.3.peg.1713 and 658089.3.peg.444.
- 10-methyl-3-oxo-dodecanoyl-ACP + proton + Nicotinamide adenine dinucleotide phosphate - reduced ⇌ 10-methyl-3-hydroxy-dodecanoyl-ACP + Nicotinamide adenine dinucleotide phosphate in the cytosol. 10-methyl-3-oxo-dodecanoyl-ACPNADP+ oxidoreductase, encoded by 658089.3.peg.2629 or 658089.3.peg.354 or 658089.3.peg.445.
- 10-methyl-3-hydroxy-dodecanoyl-ACP → 10-methyl-trans-dodec-2-enoyl-ACP + Water in the cytosol. 10-methyl-3-hydroxy-dodecanoyl-ACP hydro-lyase, encoded by 658089.3.peg.442.
- 8-methyl-nonanoyl-ACP + proton + Malonyl-[acyl-carrier protein] → 10-methyl-3-oxo-undecanoyl-ACP + acyl carrier protein + carbon dioxide in the cytosol. 8-methyl-nonanoyl-ACPmalonyl-[acyl-carrier-protein] C-acyltransferase (decarboxylating), encoded by 658089.3.peg.1713 and 658089.3.peg.444.
- 10-methyl-3-oxo-undecanoyl-ACP + proton + Nicotinamide adenine dinucleotide phosphate - reduced ⇌ 10-methyl-3-hydroxy-undecanoyl-ACP + Nicotinamide adenine dinucleotide phosphate in the cytosol. 10-methyl-3-oxo-undecanoyl-ACPNADP+ oxidoreductase, encoded by 658089.3.peg.2629 or 658089.3.peg.354 or 658089.3.peg.445.
- 10-methyl-3-hydroxy-undecanoyl-ACP → 10-methyl-trans-undec-2-enoyl-ACP + Water in the cytosol. 10-methyl-3-hydroxy-undecanoyl-ACP hydro-lyase, encoded by 658089.3.peg.442.
- 9-methyl-decanoyl-ACP + proton + Malonyl-[acyl-carrier protein] → 11-methyl-3-oxo-dodecanoyl-ACP + acyl carrier protein + carbon dioxide in the cytosol. 9-methyl-decanoyl-ACPmalonyl-[acyl-carrier-protein] C-acyltransferase (decarboxylating), encoded by 658089.3.peg.1713 and 658089.3.peg.444.
- 11-methyl-3-oxo-dodecanoyl-ACP + proton + Nicotinamide adenine dinucleotide phosphate - reduced ⇌ 11-methyl-3-hydroxy-dodecanoyl-ACP + Nicotinamide adenine dinucleotide phosphate in the cytosol. 11-methyl-3-oxo-dodecanoyl-ACPNADP+ oxidoreductase, encoded by 658089.3.peg.2629 or 658089.3.peg.354 or 658089.3.peg.445.
- 11-methyl-3-hydroxy-dodecanoyl-ACP → 11-methyl-trans-dodec-2-enoyl-ACP + Water in the cytosol. 11-methyl-3-hydroxy-dodecanoyl-ACP hydro-lyase, encoded by 658089.3.peg.442.
- 2-Methylprop-2-enoyl-CoA + Water → (S)-3-Hydroxyisobutyryl-CoA in the cytosol. 3-hydroxyacyl-CoA dehydratase (3-hydroxyisobutyryl-CoA) (EC 4.2.1.17), encoded by 658089.3.peg.3005.
- (R)-3-hydroxybutanoyl-CoA(4-) ⇌ crotonoyl-CoA(4-) + Water in the cytosol. 3-hydroxyacyl-CoA ((R)-3-hydroxybutanoyl-CoA), encoded by 658089.3.peg.2229 or 658089.3.peg.81.
- (S)-3-hydroxybutanoyl-CoA(4-) ⇌ crotonoyl-CoA(4-) + Water in the cytosol. 3-hydroxyacyl-CoA dehydratase (3-hydroxybutanoyl-CoA) (EC 4.2.1.150, 4.2.1.17, 4.2.1.55), encoded by 658089.3.peg.3005.
- 2-methylcrotonoyl-CoA(4-) + Water ⇌ (2S,3S)-3-hydroxy-2-methylbutanoyl-CoA(4-) in the cytosol. 2-Methylprop-2-enoyl-CoA (2-Methylbut-2-enoyl-CoA), encoded by 658089.3.peg.3005.
- (2S,3S)-3-hydroxy-2-methylbutanoyl-CoA(4-) + Nicotinamide adenine dinucleotide ⇌ 2-methylacetoacetyl-CoA(4-) + proton + Nicotinamide adenine dinucleotide - reduced in the cytosol. 3-hydroxyacyl-CoA dehydrogenase (2-Methylacetoacetyl-CoA) (EC 1.1.1.178, 1.1.1.35), encoded by 658089.3.peg.80.
- ATP + Coenzyme A + tetradecanoate (n-C14:0) ⇌ AMP + Diphosphate + Tetradecanoyl-CoA (n-C14:0CoA) in the cytosol. fatty-acid--CoA ligase (tetradecanoate), encoded by 658089.3.peg.125.
- ATP + Coenzyme A + Hexadecanoate (n-C16:0) ⇌ AMP + Palmitoyl-CoA (n-C16:0CoA) + Diphosphate in the cytosol. fatty-acid--CoA ligase (hexadecanoate) (EC 6.2.1.3), encoded by 658089.3.peg.125.
- ATP + Coenzyme A + Hexadecenoate (n-C16:1) ⇌ AMP + Hexadecenoyl-CoA (n-C16:1CoA) + Diphosphate in the cytosol. Fatty-Acid- Coenzyme A Ligase (Hexadecenoate), encoded by 658089.3.peg.125.
- ATP + Coenzyme A + octadecanoate (n-C18:0) ⇌ AMP + Diphosphate + Stearoyl-CoA (n-C18:0CoA) in the cytosol. fatty-acid--CoA ligase (octadecanoate) (EC 6.2.1.3), encoded by 658089.3.peg.125.
- ATP + Coenzyme A + octadecenoate (n-C18:1) ⇌ AMP + Octadecenoyl-CoA (n-C18:1CoA) + Diphosphate in the cytosol. fatty-acid--CoA ligase (octadecenoate), encoded by 658089.3.peg.125.
- ATP + Coenzyme A + Fatty acid (Anteiso-C15:0) ⇌ fa4coa,Anteiso-C15:0 CoA Anteisopentadecanoyl-CoA + AMP + Diphosphate in the cytosol. fatty-acid--CoA ligase (ANTEISO15), encoded by 658089.3.peg.125.
- ATP + Coenzyme A + Fatty acid (Anteiso-C17:0) ⇌ fa12coa,Anteiso-C17:0 CoA Anteisoheptadecanoyl-CoA + AMP + Diphosphate in the cytosol. fatty-acid--CoA ligase (ANTEISO17), encoded by 658089.3.peg.125.
- ATP + Coenzyme A + Fatty acid (Iso-C14:0) ⇌ AMP + fa1coa,Iso-C14:0 CoA Isotetradecanoyl-CoA + Diphosphate in the cytosol. fatty-acid--CoA ligase (ISO14), encoded by 658089.3.peg.125.
- ATP + Coenzyme A + Fatty acid (Iso-C15:0) ⇌ AMP + fa3coa,Iso-C15:0 CoA Isopentadecanoyl-CoA + Diphosphate in the cytosol. fatty-acid--CoA ligase (ISO15), encoded by 658089.3.peg.125.
- ATP + Coenzyme A + Fatty acid (iso-C16:0) ⇌ AMP + fa6coa,Iso-C16:0 CoA Isohexadecanoyl-CoA + Diphosphate in the cytosol. fatty-acid--CoA ligase (ISO16), encoded by 658089.3.peg.125.
- ATP + Coenzyme A + Fatty acid (Iso-C17:0) ⇌ AMP + fa11coa, Iso-C17:0 CoA Isoheptadecanoyl-CoA + Diphosphate in the cytosol. fatty-acid--CoA ligase (ISO17), encoded by 658089.3.peg.125.
- Acetoacetyl-CoA + proton + Nicotinamide adenine dinucleotide - reduced ⇌ (S)-3-hydroxybutanoyl-CoA(4-) + Nicotinamide adenine dinucleotide in the cytosol. 3-hydroxyacyl-CoA dehydrogenase (acetoacetyl-CoA) (EC 1.1.1.35), encoded by 658089.3.peg.80.
- 3-Oxohexanoyl-CoA + proton + Nicotinamide adenine dinucleotide - reduced ⇌ (S)-3-Hydroxyhexanoyl-CoA + Nicotinamide adenine dinucleotide in the cytosol. 3-hydroxyacyl-CoA dehydrogenase (3-oxohexanoyl-CoA) (EC 1.1.1.211, 1.1.1.35), encoded by 658089.3.peg.80.
- (S)-3-Hydroxyhexanoyl-CoA ⇌ Water + trans-Hex-2-enoyl-CoA in the cytosol. 3-hydroxyacyl-CoA dehydratase (3-hydroxyhexanoyl-CoA) (EC 4.2.1.17, 4.2.1.74), encoded by 658089.3.peg.3005.
- 3-Oxooctanoyl-CoA + proton + Nicotinamide adenine dinucleotide - reduced ⇌ (S)-3-Hydroxyoctanoyl-CoA + Nicotinamide adenine dinucleotide in the cytosol. 3-hydroxyacyl-CoA dehydrogenase (3-oxooctanoyl-CoA) (EC 1.1.1.211, 1.1.1.35), encoded by 658089.3.peg.80.
- (S)-3-Hydroxyoctanoyl-CoA ⇌ Water + trans-Oct-2-enoyl-CoA in the cytosol. 3-hydroxyacyl-CoA dehydratase (3-hydroxyoctanoyl-CoA) (EC 4.2.1.17, 4.2.1.74), encoded by 658089.3.peg.3005.
- 3-Oxodecanoyl-CoA + proton + Nicotinamide adenine dinucleotide - reduced ⇌ (S)-3-Hydroxydecanoyl-CoA + Nicotinamide adenine dinucleotide in the cytosol. 3-hydroxyacyl-CoA dehydrogenase (3-oxodecanoyl-CoA) (EC 1.1.1.211, 1.1.1.35), encoded by 658089.3.peg.80.
- (S)-3-Hydroxydecanoyl-CoA ⇌ trans-Dec-2-enoyl-CoA + Water in the cytosol. 3-hydroxyacyl-CoA dehydratase (3-hydroxydecanoyl-CoA) (EC 4.2.1.17, 4.2.1.74), encoded by 658089.3.peg.3005.
- 3-Oxododecanoyl-CoA + proton + Nicotinamide adenine dinucleotide - reduced ⇌ (S)-3-Hydroxydodecanoyl-CoA + Nicotinamide adenine dinucleotide in the cytosol. 3-hydroxyacyl-CoA dehydrogenase (3-oxododecanoyl-CoA) (EC 1.1.1.211, 1.1.1.35), encoded by 658089.3.peg.80.
- (S)-3-Hydroxydodecanoyl-CoA ⇌ trans-Dodec-2-enoyl-CoA + Water in the cytosol. 3-hydroxyacyl-CoA dehydratase (3-hydroxydodecanoyl-CoA) (EC 4.2.1.17, 4.2.1.74), encoded by 658089.3.peg.3005.
- 3-Oxotetradecanoyl-CoA + proton + Nicotinamide adenine dinucleotide - reduced ⇌ (S)-3-Hydroxytetradecanoyl-CoA + Nicotinamide adenine dinucleotide in the cytosol. 3-hydroxyacyl-CoA dehydrogenase (3-oxotetradecanoyl-CoA) (EC 1.1.1.211, 1.1.1.35), encoded by 658089.3.peg.80.
- (S)-3-Hydroxytetradecanoyl-CoA ⇌ Water + trans-Tetradec-2-enoyl-CoA in the cytosol. 3-hydroxyacyl-CoA dehydratase (3-hydroxytetradecanoyl-CoA) (EC 4.2.1.17, 4.2.1.74), encoded by 658089.3.peg.3005.
- 3-oxopalmitoyl-CoA(4-) + proton + Nicotinamide adenine dinucleotide - reduced ⇌ (S)-3-Hydroxyhexadecanoyl-CoA + Nicotinamide adenine dinucleotide in the cytosol. 3-hydroxyacyl-CoA dehydrogenase (3-oxohexadecanoyl-CoA) (EC 1.1.1.211, 1.1.1.35), encoded by 658089.3.peg.80.
- (S)-3-Hydroxyhexadecanoyl-CoA ⇌ Water + trans-Hexadec-2-enoyl-CoA in the cytosol. 3-hydroxyacyl-CoA dehydratase (3-hydroxyhexadecanoyl-CoA) (EC 4.2.1.17, 4.2.1.74), encoded by 658089.3.peg.3005.
- (3S)-3-Hydroxyadipyl-CoA + Nicotinamide adenine dinucleotide → proton + Nicotinamide adenine dinucleotide - reduced + 3-Oxoadipyl-CoA in the cytosol. 3-hydroxyadipyl-CoA dehydrogenase (NADH) (EC 1.1.1.157, 1.1.1.35), encoded by 658089.3.peg.80.
- Acetyl-ACP + proton + Malonyl-[acyl-carrier protein] → acyl carrier protein + Acetoacetyl-ACP + carbon dioxide in the cytosol. beta-ketoacyl-ACP synthase (EC 2.3.1.-, 2.3.1.179, 2.3.1.180), encoded by 658089.3.peg.1713 and 658089.3.peg.444.
- Acetoacetyl-ACP + proton + Nicotinamide adenine dinucleotide phosphate - reduced ⇌ (3R)-3-Hydroxyacyl-[acyl-carrier protein] + Nicotinamide adenine dinucleotide phosphate in the cytosol. 3-oxoacyl-[acyl-carrier-protein] reductase (n-C4:0) (EC 1.1.1.100), encoded by 658089.3.peg.2629 or 658089.3.peg.354 or 658089.3.peg.445.
- (3R)-3-Hydroxyacyl-[acyl-carrier protein] → But-2-enoyl-[acyl-carrier protein] + Water in the cytosol. 3-hydroxyacyl-[acyl-carrier-protein] dehydratase (n-C4:0) (EC 4.2.1.58), encoded by 658089.3.peg.442.
- 2 proton + Malonyl-[acyl-carrier protein] + Myristoyl-ACP (n-C14:0ACP) + Nicotinamide adenine dinucleotide phosphate - reduced → R-3-hydroxypalmitoyl-[acyl-carrier protein] + acyl carrier protein + carbon dioxide + Nicotinamide adenine dinucleotide phosphate in the cytosol. 3-hydroxy-palmetoyl-ACP synthesis, no gene assigned.

Genes: 658089.3.peg.442, 658089.3.peg.2629, 658089.3.peg.354, 658089.3.peg.445, 658089.3.peg.1713, 658089.3.peg.444, 658089.3.peg.3005, 658089.3.peg.2229, 658089.3.peg.81, 658089.3.peg.125, 658089.3.peg.80